One subsystem of bin_151 (hariszaf/microbetag), a genome-scale metabolic model of an organism or community that the file does not name: 4 reactions and 3 genes.
The model file names no subsystems; reactions are grouped by the subsystem or pathway that their identifiers have in BiGG, VMH, KEGG or MetaCyc, so a group may be only a fragment of its pathway.

1. (1S,2R)-1-C-(indol-3-yl)glycerol 3-phosphate D-glyceraldehyde-3-phosphate-lyase, EC 4.1.2.8, 4.2.1.20
   Indoleglycerol phosphate <=> Glyceraldehyde3-phosphate + indol  (cytosol)
   Genes: bin_151.peg.2056

2. L-serine hydro-lyase (adding indole; L-tryptophan-forming), EC 4.2.1.122, 4.2.1.20
   L-Serine + indol => L-Tryptophan + H2O  (cytosol)
   Genes: bin_151.peg.2056

3. Chorismate pyruvatemutase, EC 5.4.99.5
   Chorismate => Prephenate  (cytosol)
   Genes: bin_151.peg.2107

4. Shikimate:NADP+ 3-oxidoreductase, EC 1.1.1.25, 1.1.1.282
   Shikimate + NADP <=> 3-Dehydroshikimate + NADPH + H+  (cytosol)
   Genes: bin_151.peg.2357

Genes: bin_151.peg.2056, bin_151.peg.2107, bin_151.peg.2357

Subsystem: Phenylalanine, tyrosine and tryptophan biosynthesis